# Nicotinate and nicotinamide metabolism - Saccharolobus solfataricus SARC-B
KEGG pathway ssol00760
Organism: Saccharolobus solfataricus SARC-B (Prokaryotes > Archaea > Thermoproteota > Saccharolobus)
The steps and any description are KEGG's general ones. This genome's genes are matched to them by orthology.
Class: Metabolism > Metabolism of cofactors and vitamins

## NAD biosynthesis, aspartate => quinolinate => NAD (module M00115, partly present)
1. L-Aspartate => Iminoaspartate. L-Aspartate + Oxygen <=> Iminoaspartate + Hydrogen peroxide (R00481, EC 1.4.3.16). Catalysed by L-aspartate oxidase: SULB_2007.
2. Iminoaspartate => Quinolinate. Quinolinate + 2 H2O + Orthophosphate <=> Iminoaspartate + Glycerone phosphate (R04292, EC 2.5.1.72). Catalysed by quinolinate synthase: nadA (SULB_2008).
3. Quinolinate => Nicotinate D-ribonucleotide. Nicotinate D-ribonucleotide + Diphosphate + CO2 <=> Quinolinate + 5-Phospho-alpha-D-ribose 1-diphosphate (R03348, EC 2.4.2.19). Catalysed by nicotinate-nucleotide pyrophosphorylase (carboxylating): nadC (SULB_2006).
4. Nicotinate D-ribonucleotide <=> Deamino-NAD+. ATP + Nicotinate D-ribonucleotide <=> Diphosphate + Deamino-NAD+ (R03005, EC 2.7.7.1). Catalysed by nicotinamide-nucleotide adenylyltransferase: SULB_1272.
5. Deamino-NAD+ => NAD+. ATP + Deamino-NAD+ + Ammonia <=> AMP + Diphosphate + NAD+ (R00189, EC 6.3.1.5). Catalysed by NAD+ synthase: SULB_2913.

## Further reactions
Maleic acid <=> Fumarate (R01087, EC 5.2.1.1). Catalysed by maleate isomerase: SULB_0728.
Nicotinate D-ribonucleotide <=> Nicotinate. Nicotinate D-ribonucleotide + Diphosphate + ADP + Orthophosphate <=> Nicotinate + 5-Phospho-alpha-D-ribose 1-diphosphate + ATP + H2O + H+ (R01724, EC 6.3.4.21). Catalysed by nicotinate phosphoribosyltransferase: SULB_1373.
Nicotinamide D-ribonucleotide <=> NAD+. ATP + Nicotinamide D-ribonucleotide <=> Diphosphate + NAD+ (R00137, EC 2.7.7.1). Catalysed by nicotinamide-nucleotide adenylyltransferase: SULB_1272.
NAD+ => NADP+. ATP + NAD+ <=> ADP + NADP+ (R00104, EC 2.7.1.23). Catalysed by NAD+ kinase: SULB_0036.
NAD+ => Nicotinamide. NAD+ + Histone N6-acetyl-L-lysine + H2O <=> Nicotinamide + Histone-L-lysine + O-Acetyl-ADP-ribose + H+ (R10633, EC 2.3.1.286). Catalysed by NAD-dependent protein deacetylase/lipoamidase: SULB_0278.
NAD+ => Nicotinamide. NAD+ + Protein N6-acetyl-L-lysine + H2O <=> Nicotinamide + Protein lysine + O-Acetyl-ADP-ribose + H+ (R10634, EC 2.3.1.286). Catalysed by NAD-dependent protein deacetylase/lipoamidase: SULB_0278.

## Compounds on the reference map, across all species
NAD+; NADP+; Pyruvate; Succinate; L-Aspartate; Glycerone phosphate; Fumarate; Nicotinamide; Propanoate; Succinate semialdehyde; Nicotinate; 4-Aminobutanoate; Nicotinamide D-ribonucleotide; Nicotine; Deamino-NAD+; 2,3-Dimethylmaleate; 6-Hydroxynicotinate; (S)-6-Hydroxynicotine; 2,5-Dihydroxypyridine; Nicotinate D-ribonucleotide; 6-Hydroxypseudooxynicotine; Maleic acid; Maleamate; Methylitaconate; 1-Methylnicotinamide; 2-Methyleneglutarate; (R)-6-Hydroxynicotine; 2,6-Dihydroxypyridine; Nicotinamide-beta-riboside; 2,3,6-Trihydroxypyridine; (2R,3S)-2,3-Dimethylmalate; Quinolinate; 6-Oxo-1,4,5,6-tetrahydronicotinate; Nicotinurate; Iminoaspartate; Nicotinate D-ribonucleoside; N1-Methyl-2-pyridone-5-carboxamide; N1-Methyl-4-pyridone-5-carboxamide; 1-Methylpyrrolinium; 2,6-Dihydroxynicotinate; 2,6-Dihydroxypseudooxynicotine; 4-Methylaminobutyrate; 2,6-Dihydroxy-N-methylmyosmine; Blue pigment; 2-Formylglutarate; (R)-Nicotine; (S)-2-(Hydroxymethyl)glutarate; N-Formylmaleamic acid; 4-Oxo-1-(3-pyridyl)-1-butanone; 3-Succinoylpyridine; 6-Hydroxy-3-succinoylpyridine; Pseudooxynicotine; 3,3'-Bipyridine-2,2',5,5',6,6'-hexol; 5-(N-Methyl-4,5-dihydro-1H-pyrrol-2-yl)pyridin-2-ol; N-Methylmyosmine

## Related pathways
Citrate cycle (TCA cycle); Alanine, aspartate and glutamate metabolism; Tryptophan metabolism; Pyruvate metabolism; C5-Branched dibasic acid metabolism
